Fatty acid elongation in an organism or community that the file does not name
Subsystem of AAA024D14 (joshamilton/Hamilton_acI_2017), a genome-scale metabolic model of an organism or community that the file does not name. It holds 12 reactions and 2 genes.
The model file names no subsystems; reactions are grouped by the subsystem or pathway that their identifiers have in BiGG, VMH, KEGG or MetaCyc, so a group may be only a fragment of its pathway.

1. (S)-3-Hydroxytetradecanoyl-CoA hydro-lyase (rxn03241_c), EC 4.2.1.17, 4.2.1.74
   (S)-3-Hydroxytetradecanoyl-CoA ⇌ (2E)-Tetradecenoyl-CoA  (cytosol)
   Genes: AAA024D14_CDS_1450

2. Lauroyl-CoA:acetyl-CoA C-acyltransferase (rxn06510_c), EC 2.3.1.16
   Lauroyl-CoA ⇌ 3-Oxotetradecanoyl-CoA  (cytosol)
   Genes: AAA024D14_CDS_803

3. (S)-Hydroxydecanoyl-CoA hydro-lyase (rxn03245_c), EC 4.2.1.17, 4.2.1.74
   (S)-Hydroxydecanoyl-CoA ⇌ (2E)-Decenoyl-CoA  (cytosol)
   Genes: AAA024D14_CDS_1450

4. (S)-3-Hydroxydodecanoyl-CoA hydro-lyase (rxn02911_c), EC 4.2.1.17, 4.2.1.74
   (S)-3-Hydroxydodecanoyl-CoA ⇌ (2E)-Dodecenoyl-CoA  (cytosol)
   Genes: AAA024D14_CDS_1450

5. Hexanoyl-CoA:acetyl-CoA C-acyltransferase (rxn03248_c), EC 2.3.1.16
   Hexanoyl-CoA ⇌ 3-Oxooctanoyl-CoA  (cytosol)
   Genes: AAA024D14_CDS_803

6. (S)-Hydroxyhexanoyl-CoA hydro-lyase (rxn03250_c), EC 4.2.1.-, 4.2.1.17, 4.2.1.74
   (S)-Hydroxyhexanoyl-CoA ⇌ (2E)-Hexenoyl-CoA  (cytosol)
   Genes: AAA024D14_CDS_1450

7. myristoyl-CoA:acetylCoA C-myristoyltransferase (rxn02804_c), EC 2.3.1.155, 2.3.1.16
   Myristoyl-CoA ⇌ 3-Oxopalmitoyl-CoA  (cytosol)
   Genes: AAA024D14_CDS_803

8. Acetyl-CoA:acetyl-CoA C-acetyltransferase (rxn00874_c), EC 2.3.1.16, 2.3.1.9
   Butyryl-CoA ⇌ 3-Oxohexanoyl-CoA  (cytosol)
   Genes: AAA024D14_CDS_803

9. (S)-3-Hydroxyhexadecanoyl-CoA hydro-lyase (rxn03240_c), EC 4.2.1.17, 4.2.1.74
   (S)-3-Hydroxyhexadecanoyl-CoA ⇌ (2E)-Hexadecenoyl-CoA  (cytosol)
   Genes: AAA024D14_CDS_1450

10. Decanoyl-CoA:acetyl-CoA C-acyltransferase (rxn03243_c), EC 2.3.1.16
   Decanoyl-CoA ⇌ 3-Oxododecanoyl-CoA  (cytosol)
   Genes: AAA024D14_CDS_803

11. (S)-Hydroxyoctanoyl-CoA hydro-lyase (rxn03247_c), EC 4.2.1.17, 4.2.1.74
   (S)-Hydroxyoctanoyl-CoA ⇌ (2E)-Octenoyl-CoA  (cytosol)
   Genes: AAA024D14_CDS_1450

12. Octanoyl-CoA:acetyl-CoA C-acyltransferase (rxn02680_c), EC 2.3.1.16
   Octanoyl-CoA ⇌ 3-Oxodecanoyl-CoA  (cytosol)
   Genes: AAA024D14_CDS_803